One subsystem of metaCycRxns (SysBioChalmers/RAVEN), a genome-scale metabolic model of an organism or community that the file does not name: 3 reactions.

reaction | equation | compartment | EC | gene rule | PMID
CTP:choline-phosphate cytidylyltransferase | CTP + Phosphocholine + H+ -> CDPcholine + PPi | several | 2.7.7.15 | - | -
CDPcholine:1,2-diacylglycerol cholinephosphotransferase | CDPcholine + 1,2-Diacyl-sn-glycerol <-> CMP + Lecithin + H+ | several | 2.7.8.2 | - | -
Phospholipase D | Lecithin + H2O -> Choline + 1-acyl-2-hexadecenoyl-sn-glycero-3-phosphate + H+ | several | 3.1.4.4 | - | -

Subsystem: choline biosynthesis III